One subsystem of KBase model GCF_001518815.1, a genome-scale metabolic model of Pseudomonas oryzihabitans: 21 reactions and 38 genes.
The model file names no subsystems; reactions are grouped by the subsystem or pathway that their identifiers have in BiGG, VMH, KEGG or MetaCyc, so a group may be only a fragment of its pathway.

reaction | equation | compartment | EC | gene rule | PMID
ATP:oxaloacetate carboxy-lyase (transphosphorylating;phosphoenolpyruvate-forming) | ATP + Oxaloacetate -> ADP + CO2 + Phosphoenolpyruvate | cytosol | 4.1.1.49 | APT59_RS20165 | -
ATP:pyruvate 2-O-phosphotransferase | ATP + Pyruvate <-> ADP + Phosphoenolpyruvate + H+ | cytosol | 2.7.1.40 | APT59_RS17135 | -
2-phospho-D-glycerate hydro-lyase (phosphoenolpyruvate-forming) | 2-Phospho-D-glycerate <-> H2O + Phosphoenolpyruvate | cytosol | 4.2.1.11 | APT59_RS06220 | -
glycogen synthase (ADPGlc) | ADPglucose + glycogen(n-1) <-> ADP + Glycogen | cytosol | 2.4.1.21 | APT59_RS10410 | -
2-Phospho-D-glycerate 2,3-phosphomutase | 2-Phospho-D-glycerate <-> 3-Phosphoglycerate | cytosol | 5.4.2.1, 5.4.2.11, 5.4.2.12 | APT59_RS21110 | -
ATP:3-phospho-D-glycerate 1-phosphotransferase | ATP + 3-Phosphoglycerate <-> ADP + 1,3-Bisphospho-D-glycerate | cytosol | 2.7.2.3 | APT59_RS20345 | -
D-Glyceraldehyde-3-phosphate:NAD+ oxidoreductase(phosphorylating) | NAD + Phosphate + Glyceraldehyde3-phosphate <-> NADH + H+ + 1,3-Bisphospho-D-glycerate | cytosol | 1.2.1.12, 1.2.1.59 | APT59_RS12810 | -
3-Phospho-D-glyceroyl phosphate phosphohydrolase | H2O + 1,3-Bisphospho-D-glycerate -> Phosphate + H+ + 3-Phosphoglycerate | cytosol | 3.6.1.7 | APT59_RS06730 | -
D-Glyceraldehyde-3-phosphate:NADP+ oxidoreductase(phosphorylating) | NADPH + H+ + 1,3-Bisphospho-D-glycerate -> NADP + Phosphate + Glyceraldehyde3-phosphate | cytosol | 1.2.1.13, 1.2.1.59 | APT59_RS16550 | -
D-glyceraldehyde-3-phosphate aldose-ketose-isomerase | Glyceraldehyde3-phosphate <-> Glycerone-phosphate | cytosol | 5.3.1.1 | APT59_RS02320 | -
Ethanol:NAD+ oxidoreductase | NAD + Ethanol <-> NADH + H+ + Acetaldehyde | cytosol | 1.1.1.1, 1.1.1.71 | APT59_RS16150 and APT59_RS18505 and APT59_RS18550 and APT59_RS05510 and APT59_RS19780 | -
Acetaldehyde:NAD+ oxidoreductase | H2O + NAD + Acetaldehyde -> NADH + Acetate + 2 H+ | cytosol | 1.2.1.3, 1.2.1.5 | APT59_RS19775 and APT59_RS14950 and APT59_RS11925 and APT59_RS10535 and APT59_RS20985 and APT59_RS19430 and APT59_RS12895 and APT59_RS04800 | -
Acetate:CoA ligase (AMP-forming) | ATP + CoA + Acetate <-> PPi + AMP + Acetyl-CoA + H+ | cytosol | 6.2.1.1 | APT59_RS02040 and APT59_RS05685 and APT59_RS09065 | -
acetyl-CoA:enzyme N6-(dihydrolipoyl)lysine S-acetyltransferase | Acetyl-CoA + Dihydrolipoamide <-> CoA + S-Acetyldihydrolipoamide | cytosol | 2.3.1.12 | APT59_RS04250 or APT59_RS12140 | -
2-(alpha-Hydroxyethyl)thiamine diphosphate:lipoamide | Lipoamide + 2-Hydroxyethyl-ThPP <-> TPP + S-Acetyldihydrolipoamide | cytosol | 1.2.4.1 | APT59_RS04255 | -
pyruvate:thiamin diphosphate acetaldehydetransferase (decarboxylating) | Pyruvate + TPP + H+ -> CO2 + 2-Hydroxyethyl-ThPP | cytosol | 1.2.4.1, 2.2.1.6, 4.1.1.1 | (APT59_RS02155 and APT59_RS02160) or APT59_RS04255 | -
alpha-D-Glucose 1-phosphate 1,6-phosphomutase | Glucose-1-phosphate <-> D-glucose-6-phosphate | cytosol | 5.4.2.2, 5.4.2.5 | APT59_RS05295 and APT59_RS21610 | -
alpha-D-Glucose 6-phosphate ketol-isomerase | D-glucose-6-phosphate <-> beta-D-Glucose 6-phosphate | cytosol | 5.1.3.15, 5.3.1.9 | APT59_RS15000 and APT59_RS02045 | -
beta-D-Glucose 6-phosphate ketol-isomerase | beta-D-Glucose 6-phosphate <-> D-fructose-6-phosphate | cytosol | 5.3.1.9 | APT59_RS15000 and APT59_RS02045 | -
ATP:beta-D-glucose 6-phosphotransferase | ATP + beta-D-Glucose <-> ADP + H+ + beta-D-Glucose 6-phosphate | cytosol | 2.7.1.1, 2.7.1.2 | APT59_RS12800 | -
D-glucose 1-epimerase | D-Glucose <-> beta-D-Glucose | cytosol | 5.1.3.3 | APT59_RS21825 and APT59_RS15610 | -

Genes: APT59_RS20165, APT59_RS04255, APT59_RS17135, APT59_RS12810, APT59_RS19775, APT59_RS14950, APT59_RS11925, APT59_RS10535, APT59_RS20985, APT59_RS19430, APT59_RS12895, APT59_RS04800, APT59_RS15000, APT59_RS02045, APT59_RS02320, APT59_RS10410, APT59_RS04250, APT59_RS12140, APT59_RS12800, APT59_RS20345, APT59_RS21110, APT59_RS06730, APT59_RS16150, APT59_RS18505, APT59_RS18550, APT59_RS05510, APT59_RS19780, APT59_RS02155, APT59_RS02160, APT59_RS06220, APT59_RS02040, APT59_RS05685, APT59_RS09065, APT59_RS16550, APT59_RS05295, APT59_RS21610, APT59_RS21825, APT59_RS15610

Subsystem: Glycolysis / Gluconeogenesis